One subsystem of Generated by homology with MetaCyc database (JunGeng/Microbiota-D3), a genome-scale metabolic model of Akkermansia muciniphila: 6 reactions and 6 genes.

- (S)-malate <=> fumarate + H2O in the system. fumarase;fumarate hydratase;fumarase C;fumarase A;fumarase B (EC 4.2.1.2), encoded by GOZ73_RS11705 [WP_012421166.1].
- fumarate + MQH2 <=> Menaquinones + succinate in the system. fumarate reductase (EC 1.3.5.4), encoded by GOZ73_RS03585 [WP_012420029.1].
- ATP + CoA + succinate <=> ADP + phosphate + succinyl-CoA in the system. succinyl-CoA synthetase (ADP-forming);succinate-CoA ligase;Succinyl-CoA ligase;succinyl-CoA ligase (EC 6.2.1.5), encoded by WP_012420745.1 or WP_012420746.1.
- citrate <=> cis-aconitate + H2O in the system. citrate hydro-lyase;citrate dehydratase;citrate hydro-lyase (cis-aconitate-forming);aconitase;aconitate hydratase;Cytoplasmic aconitate hydratase, encoded by WP_012419951.1.
- cis-aconitate + H2O <=> D-threo-isocitrate in the system. D-threo-isocitrate hydro-lyase (cis-aconitate-forming);aconitate hydratase;aconitase, encoded by WP_012419951.1.
- (S)-malate + NAD+ <=> NADH + oxaloacetate + H+ in the system. malate dehydrogenase;malate dehydrogenase (NAD-linked);malate dehydrogenase (NAD) (EC 1.1.1.37), encoded by GOZ73_RS07615 [WP_012420473.1].

Genes: GOZ73_RS11705, WP_012419951.1, GOZ73_RS03585, WP_012420745.1, WP_012420746.1, GOZ73_RS07615

Subsystem: reductive TCA cycle I